One subsystem of AGORA 1.03 Actinomyces urogenitalis DSM 15434, a genome-scale metabolic model of Actinomyces urogenitalis DSM 15434: 20 reactions and 15 genes.

reaction | equation | compartment | EC | gene rule | PMID
Aconitase | Citrate ⇌ Isocitrate | cytosol | 4.2.1.3 | 525246.3.peg.1687 | -
aconitase (half-reaction B, Isocitrate hydro-lyase) | cis-Aconitate + H2O ⇌ Isocitrate | cytosol | 4.2.1.3 | unknown gene and g.1979.peg.453 | -
Isocitrate Dehydrogenase (NADP) | Isocitrate + NADP+ → 2-Oxoglutarate + CO2 + NADPH | cytosol | - | 525246.3.peg.1317 | -
2-oxoglutarate dehydrogenase | 2-Oxoglutarate + H+ + Thiamine diphosphate → 3-Carboxy-1-hydroxypropyl-ThPP + CO2 | cytosol | - | g.1979.peg.992 | -
3-Carboxy-1-hydroxypropyl-ThPP:lipoamide | 3-Carboxy-1-hydroxypropyl-ThPP + lipoamide ⇌ S-Succinyldihydrolipoamide + Thiamine diphosphate | cytosol | - | g.1979.peg.992 | -
aconitase (half-reaction A, Citrate hydro-lyase) | Citrate ⇌ cis-Aconitate + H2O | cytosol | 4.2.1.3 | unknown gene and g.1979.peg.453 | -
Oxaloacetate synthase, reversible | Citrate + CoA + H+ ⇌ Acetyl-CoA + H2O + Oxaloacetate | cytosol | - | 525246.3.peg.1569 | -
Malate Dehydrogenase | (S)-malate(2-) + NAD+ ⇌ H+ + NADH + Oxaloacetate | cytosol | 1.1.1.299, 1.1.1.37 | 525246.3.peg.1408 | -
ITP oxaloacetate carboxy lyase adding ITP phosphoenolpyruvate forming, irreversible | ITP(3-) + Oxaloacetate → CO2 + IDP(3-) + Phosphoenolpyruvate | cytosol | - | g.1979.peg.692 | -
phosphoenolpyruvate carboxykinase | ATP + Oxaloacetate ⇌ ADP + CO2 + Phosphoenolpyruvate | cytosol | - | - | -
succinate dehyrdogenase | FADH2 + Ubiquinone-8 ⇌ FAD + Ubiquinol-8 | cytosol | - | g.1979.peg.1006 and g.1979.peg.1403 | -
fumarate reductase | Fumarate + Menaquinol 8 → Menaquinone 8 + Succinate | cytosol | - | 525246.3.peg.760 and 525246.3.peg.761 and 525246.3.peg.762 | -
succinate dehydrogenase (irreversible) (menaquinone8) | Menaquinone 8 + Succinate → Fumarate + Menaquinol 8 | cytosol | - | 525246.3.peg.760 and 525246.3.peg.761 and 525246.3.peg.762 | -
fumarate reductase | 2-Demethylmenaquinol 8 + Fumarate → 2-Demethylmenaquinone 8 + Succinate | cytosol | 1.3.99.1 | 525246.3.peg.760 and 525246.3.peg.761 and 525246.3.peg.762 | -
succinate dehydrogenase | FAD + Succinate ⇌ FADH2 + Fumarate | cytosol | 1.3.5.1 | g.1979.peg.1006 and g.1979.peg.1403 and unknown gene | -
fumarate reductase | Fumarate + Ubiquinol-8 → Ubiquinone-8 + Succinate | cytosol | - | - | -
succinate dehydrogenase (irreversible) | Ubiquinone-8 + Succinate → Fumarate + Ubiquinol-8 | cytosol | - | 525246.3.peg.760 and 525246.3.peg.761 and 525246.3.peg.762 | -
Fumarase | Fumarate + H2O ⇌ (S)-malate(2-) | cytosol | 4.2.1.2 | 525246.3.peg.1483 | -
succinyl-CoA synthetase (ADP-forming) | ATP + CoA + Succinate ⇌ ADP + phosphate + Succinyl-CoA | cytosol | 6.2.1.5 | 525246.3.peg.1396 or 525246.3.peg.1397 | -
succinyl-CoA:enzyme N6-(dihydrolipoyl)lysine S-succinyltransferase, irreversible | dihydrolipoamide + Succinyl-CoA → S-Succinyldihydrolipoamide + CoA | cytosol | - | g.1979.peg.992 | -

Subsystem: Citric acid cycle